Pathway: Nonribosomal peptide structures - Salmonella enterica subsp. enterica serovar Choleraesuis
KEGG pathway sec01054
Organism: Salmonella enterica subsp. enterica serovar Choleraesuis (Prokaryotes > Bacteria > Enterobacteria > Salmonella)
Derived from the reference map by orthology, which does not show that the pathway is active here.
Class: Metabolism > Metabolism of terpenoids and polyketides

Genes
- pnl (SCH_4365): putative aspartate racemase [K01779; EC 5.1.1.13]
